agita_genomic (mishakula-group/Dechloromonas_agitata_GSM): crotonyl-CoA/ethylmalonyl-CoA/hydroxybutyryl-CoA cycle (engineered)
Organism: an organism or community that the file does not name
8 reactions and 3 genes.

1. acetyl-CoA:glyoxylate C-acetyltransferase (thioester-hydrolysing, carboxymethyl-forming) (MALS), EC 2.3.3.9, 4.1.3.2
   H2O-c0 + Glyoxalate-c0 + Acetyl-CoA-c0 → H+-c0 + CoA-c0 + L-Malate-c0  (cytosol)
   Genes: NZ_KI912532_1_3469975_3471546

2. acyl-CoA oxidase (octadecanoyl-CoA), peroxisomal (rxn09475_c0), EC 1.3.3.6
   H+-c0 + O2-c0 + strcoa-c0 → H2O2-c0 + (2E)-Octadecenoyl-CoA-c0  (cytosol)
   Genes: NZ_KI912532_1_343137_344297

3. (R)-Methylmalonyl-CoA CoA-carbonylmutase (MMM2), EC 5.4.99.2
   L-methylmalonyl-CoA-c0 ⇌ Succinyl-CoA-c0  (cytosol)
   Genes: NZ_KI912532_1_1102916_1105012

4. Methylmalonyl-CoA epimerase (MME), EC 5.1.99.1
   L-methylmalonyl-CoA-c0 ⇌ D-methylmalonyl-CoA-c0  (cytosol)

5. acyl-CoA oxidase (hexadecanoyl-CoA), peroxisomal (rxn09476_c0), EC 1.3.3.6
   O2-c0 + Palmitoyl-CoA-c0 → H2O2-c0 + (2E)-Hexadecenoyl-CoA-c0  (cytosol)
   Genes: NZ_KI912532_1_343137_344297

6. acyl-CoA oxidase (rxn09477_c0), EC 1.3.3.6
   O2-c0 + Myristoyl-CoA-c0 → H2O2-c0 + (2E)-Tetradecenoyl-CoA-c0  (cytosol)
   Genes: NZ_KI912532_1_343137_344297

7. acyl-CoA oxidase (dodecanoyl-CoA), peroxisomal (rxn09478_c0), EC 1.3.3.6
   O2-c0 + Lauroyl-CoA-c0 → H2O2-c0 + (2E)-Dodecenoyl-CoA-c0  (cytosol)
   Genes: NZ_KI912532_1_343137_344297

8. acyl-CoA oxidase (decanoyl-CoA), peroxisomal (rxn09479_c0), EC 1.3.3.6
   O2-c0 + Decanoyl-CoA-c0 → H2O2-c0 + (2E)-Decenoyl-CoA-c0  (cytosol)
   Genes: NZ_KI912532_1_343137_344297

Genes: NZ_KI912532_1_3469975_3471546, NZ_KI912532_1_1102916_1105012, NZ_KI912532_1_343137_344297